# Metabolic pathways - Mycoplasma sp. (ex Biomphalaria glabrata) (part 2 of 2)
KEGG pathway myg01100
Organism: Mycoplasma sp. (ex Biomphalaria glabrata) (Prokaryotes > Bacteria > Mycoplasmatota > Mycoplasma)
Projected from a reference pathway through KEGG orthologs, so not all of it need apply to this organism.

Further reactions:
Anthraniloyl-CoA <=> 2-Methylquinolin-4-ol. Anthraniloyl-CoA + 2 Malonyl-CoA <=> 2-Methylquinolin-4-ol + 3 CO2 + 3 CoA (R12049, EC 2.3.1.-). Catalysed by acyl carrier protein: ASO20_02180.
D-Glyceraldehyde 3-phosphate <=> 3-Phospho-D-glycerate. D-Glyceraldehyde 3-phosphate + NADP+ + H2O <=> 3-Phospho-D-glycerate + NADPH + H+ (R01058, EC 1.2.1.9). Catalysed by glyceraldehyde-3-phosphate dehydrogenase (NADP+): ASO20_02555.
Inosine <=> Hypoxanthine. Inosine + Orthophosphate <=> Hypoxanthine + alpha-D-Ribose 1-phosphate (R01863, EC 2.4.2.1). Catalysed by purine-nucleoside phosphorylase: ASO20_01245.
Thiamin monophosphate <=> Thiamine. Thiamin monophosphate + H2O <=> Thiamine + Orthophosphate (R02135, EC 3.1.3.100). Catalysed by ribosome biogenesis GTPase / thiamine phosphate phosphatase: ASO20_00720.
Thiamine <=> Thiamin diphosphate. ATP + Thiamine <=> AMP + Thiamin diphosphate (R00619, EC 2.7.6.2). Catalysed by thiamine pyrophosphokinase: ASO20_00710.
S-Adenosyl-L-homocysteine <=> S-Ribosyl-L-homocysteine. S-Adenosyl-L-homocysteine + H2O <=> S-Ribosyl-L-homocysteine + Adenine (R00194, EC 3.2.2.9). Catalysed by adenosylhomocysteine nucleosidase: ASO20_00300.
dUMP <=> dTMP. dUMP + 5,10-Methylenetetrahydrofolate <=> Dihydrofolate + dTMP (R02101, EC 2.1.1.45). Catalysed by thymidylate synthase: ASO20_02485.
dTMP <=> dTDP. ATP + dTMP <=> ADP + dTDP (R02094, EC 2.7.4.9). Catalysed by dTMP kinase: ASO20_01535.
Ammonia <=> L-Glutamine. ATP + L-Glutamate + Ammonia <=> ADP + Orthophosphate + L-Glutamine (R00253, EC 6.3.1.2). Catalysed by glutamine synthetase: ASO20_02620.
1-Acyl-sn-glycerol 3-phosphate <=> Phosphatidate. Phosphatidate + CoA <=> 1-Acyl-sn-glycerol 3-phosphate + Acyl-CoA (R02241, EC 2.3.1.51). Catalysed by 1-acyl-sn-glycerol-3-phosphate acyltransferase: ASO20_02495.
alpha-D-Glucose 6-phosphate <=> D-Glucose 1-phosphate. D-Glucose 1-phosphate <=> alpha-D-Glucose 6-phosphate (R00959, EC 5.4.2.2). Catalysed by phosphoglucomutase: ASO20_00935.
Phosphatidate <=> CDP-diacylglycerol. CTP + Phosphatidate <=> Diphosphate + CDP-diacylglycerol (R01799, EC 2.7.7.41). Catalysed by phosphatidate cytidylyltransferase: ASO20_02690.
D-Glucose 1-phosphate <=> D-Glucose 6-phosphate (R08639, EC 5.4.2.2). Catalysed by phosphoglucomutase: ASO20_00935.
D-Ribose 5-phosphate <=> 5-Phospho-alpha-D-ribose 1-diphosphate. ATP + D-Ribose 5-phosphate <=> AMP + 5-Phospho-alpha-D-ribose 1-diphosphate (R01049, EC 2.7.6.1). Catalysed by ribose-phosphate pyrophosphokinase: ASO20_01605.
CoA <=> Acyl-carrier protein. CoA + Apo-[acyl-carrier protein] <=> Adenosine 3',5'-bisphosphate + Acyl-carrier protein (R01625, EC 2.7.8.7). Catalysed by holo-[acyl-carrier protein] synthase: ASO20_02480.
Propanoyl-CoA <=> Propanoyl phosphate. Propanoyl-CoA + Orthophosphate <=> Propanoyl phosphate + CoA (R00921, EC 2.3.1.8). Catalysed by phosphate acetyltransferase: ASO20_01305.
L-Glutamate <=> L-Glutamine. L-Glutamine + H2O <=> L-Glutamate + Ammonia (R00256, EC 6.3.5.5). Catalysed by carbamoyl-phosphate synthase large subunit: ASO20_01440; carbamoyl-phosphate synthase small subunit: ASO20_01445.
Phosphoenolpyruvate <=> Pyruvate. Nucleoside triphosphate + Pyruvate <=> NDP + Phosphoenolpyruvate (R02320, EC 2.7.1.40). Catalysed by pyruvate kinase: ASO20_02350.
Glycerone phosphate <=> 2-Deoxy-5-keto-D-gluconic acid 6-phosphate. 2-Deoxy-5-keto-D-gluconic acid 6-phosphate <=> 3-Oxopropanoate + Glycerone phosphate (R05378, EC 4.1.2.29). Catalysed by 6-phospho-5-dehydro-2-deoxy-D-gluconate aldolase: ASO20_01410.
GTP <=> Guanosine 3'-diphosphate 5'-triphosphate. ATP + GTP <=> AMP + Guanosine 3'-diphosphate 5'-triphosphate (R00429, EC 2.7.6.5). Catalysed by GTP diphosphokinase / guanosine-3',5'-bis(diphosphate) 3'-diphosphatase: ASO20_00365.
Guanosine 3',5'-bis(diphosphate) <=> GDP. Guanosine 3',5'-bis(diphosphate) + H2O <=> GDP + Diphosphate (R00336, EC 3.1.7.2). Catalysed by GTP diphosphokinase / guanosine-3',5'-bis(diphosphate) 3'-diphosphatase: ASO20_00365.
GDP <=> GTP. GTP + Pyruvate <=> GDP + Phosphoenolpyruvate (R00430, EC 2.7.1.40). Catalysed by pyruvate kinase: ASO20_02350.
Guanine <=> GMP. GMP + Diphosphate <=> Guanine + 5-Phospho-alpha-D-ribose 1-diphosphate (R01229, EC 2.4.2.8). Catalysed by hypoxanthine phosphoribosyltransferase: ASO20_01620.
Xanthine <=> Xanthosine 5'-phosphate. Xanthosine 5'-phosphate + Diphosphate <=> Xanthine + 5-Phospho-alpha-D-ribose 1-diphosphate (R02142, EC 2.4.2.8). Catalysed by hypoxanthine phosphoribosyltransferase: ASO20_01620.
Xanthosine <=> Xanthine. Xanthosine + Orthophosphate <=> Xanthine + alpha-D-Ribose 1-phosphate (R02297, EC 2.4.2.1). Catalysed by purine-nucleoside phosphorylase: ASO20_01245.
Deoxyguanosine <=> Guanine. Deoxyguanosine + Orthophosphate <=> Guanine + 2-Deoxy-D-ribose 1-phosphate (R01969, EC 2.4.2.1). Catalysed by purine-nucleoside phosphorylase: ASO20_01245.
Dihydrofolate <=> Folate. Dihydrofolate + NAD+ <=> Folate + NADH + H+ (R02235, EC 1.5.1.3). Catalysed by dihydrofolate reductase: ASO20_02490.
Folate <=> Tetrahydrofolate. Tetrahydrofolate + 2 NAD+ <=> Folate + 2 NADH + 2 H+ (R00937, EC 1.5.1.3). Catalysed by dihydrofolate reductase: ASO20_02490.
Folinic acid <=> 5,10-Methenyltetrahydrofolate. ATP + Folinic acid + H+ <=> ADP + Orthophosphate + 5,10-Methenyltetrahydrofolate (R02301, EC 6.3.3.2). Catalysed by 5-formyltetrahydrofolate cyclo-ligase: ASO20_00895.
Tetrahydrofolate <=> 10-Formyltetrahydrofolate. L-Methionyl-tRNA + 10-Formyltetrahydrofolate <=> Tetrahydrofolate + N-Formylmethionyl-tRNA (R03940, EC 2.1.2.9). Catalysed by methionyl-tRNA formyltransferase: ASO20_02840.
Tetrahydrofolate <=> 5,10-Methenyltetrahydrofolate. 5'-Phosphoribosylglycinamide + 5,10-Methenyltetrahydrofolate + H2O <=> 5'-Phosphoribosyl-N-formylglycinamide + Tetrahydrofolate (R04326, EC 2.1.2.2). Catalysed by phosphoribosylglycinamide formyltransferase 1: ASO20_01100.
Folate <=> Tetrahydrofolate. Tetrahydrofolate + 2 NADP+ <=> Folate + 2 NADPH + 2 H+ (R00940, EC 1.5.1.3). Catalysed by dihydrofolate reductase: ASO20_02490.
Dihydrofolate <=> Folate. Dihydrofolate + NADP+ <=> Folate + NADPH + H+ (R02236, EC 1.5.1.3). Catalysed by dihydrofolate reductase: ASO20_02490.
Adenosine <=> Adenine. Adenosine + Orthophosphate <=> Adenine + alpha-D-Ribose 1-phosphate (R01561, EC 2.4.2.1). Catalysed by purine-nucleoside phosphorylase: ASO20_01245.
AMP <=> Adenine. AMP + Diphosphate <=> Adenine + 5-Phospho-alpha-D-ribose 1-diphosphate (R00190, EC 2.4.2.7). Catalysed by adenine phosphoribosyltransferase: ASO20_00370.
dATP <=> dADP. dATP + Pyruvate <=> dADP + Phosphoenolpyruvate (R01138, EC 2.7.1.40). Catalysed by pyruvate kinase: ASO20_02350.
dADP <=> dAMP. ATP + dAMP <=> ADP + dADP (R01547, EC 2.7.4.3). Catalysed by adenylate kinase: ASO20_01935.
Deoxyadenosine <=> Adenine. Deoxyadenosine + Orthophosphate <=> Adenine + 2-Deoxy-D-ribose 1-phosphate (R02557, EC 2.4.2.1). Catalysed by purine-nucleoside phosphorylase: ASO20_01245.
1-(5'-Phosphoribosyl)-5-amino-4-imidazolecarboxamide <=> 5-Amino-4-imidazolecarboxyamide. 1-(5'-Phosphoribosyl)-5-amino-4-imidazolecarboxamide + Diphosphate <=> 5-Amino-4-imidazolecarboxyamide + 5-Phospho-alpha-D-ribose 1-diphosphate (R04378, EC 2.4.2.7). Catalysed by adenine phosphoribosyltransferase: ASO20_00370.
Hypoxanthine <=> Deoxyinosine. Deoxyinosine + Orthophosphate <=> Hypoxanthine + 2-Deoxy-D-ribose 1-phosphate (R02748, EC 2.4.2.1). Catalysed by purine-nucleoside phosphorylase: ASO20_01245.
IMP <=> Hypoxanthine. IMP + Diphosphate <=> Hypoxanthine + 5-Phospho-alpha-D-ribose 1-diphosphate (R01132, EC 2.4.2.8). Catalysed by hypoxanthine phosphoribosyltransferase: ASO20_01620.
Dimethylallyl diphosphate <=> tRNA containing 6-isopentenyladenosine. Dimethylallyl diphosphate + tRNA adenine <=> Diphosphate + tRNA containing 6-isopentenyladenosine (R01122, EC 2.5.1.75). Catalysed by tRNA dimethylallyltransferase: ASO20_00495.
D-Fructose <=> D-Fructose 1-phosphate. Protein N(pi)-phospho-L-histidine + D-Fructose <=> Protein histidine + D-Fructose 1-phosphate (R03232, EC 2.7.1.202). Catalysed by fructose PTS system EIIBC or EIIC component: ASO20_02945.
beta-D-Glucose <=> beta-D-Glucose 6-phosphate. ATP + beta-D-Glucose <=> ADP + beta-D-Glucose 6-phosphate (R01600, EC 2.7.1.2). Catalysed by glucokinase: ASO20_02595.
alpha-D-Glucose 6-phosphate <=> alpha-D-Glucose. Protein N(pi)-phospho-L-histidine + D-Glucose <=> Protein histidine + alpha-D-Glucose 6-phosphate (R02738, EC 2.7.1.199). Catalysed by sugar PTS system EIIA component: ASO20_01205; glucose PTS system EIICBA or EIICB component: ASO20_01215.
dUDP <=> dUMP. ATP + dUMP <=> ADP + dUDP (R02098, EC 2.7.4.9). Catalysed by dTMP kinase: ASO20_01535.
dUMP <=> dCMP. dCMP + H2O <=> dUMP + Ammonia (R01663, EC 3.5.4.12). Catalysed by dCMP deaminase: ASO20_02470.
L-Serine <=> 5,10-Methylenetetrahydromethanopterin. L-Serine + 5,6,7,8-Tetrahydromethanopterin <=> 5,10-Methylenetetrahydromethanopterin + Glycine + H2O (R09099, EC 2.1.2.1). Catalysed by glycine hydroxymethyltransferase: glyA.
alpha-D-Ribose 1-phosphate <=> D-Ribose 5-phosphate (R01057, EC 5.4.2.2). Catalysed by phosphoglucomutase: ASO20_00935.
Thiamin diphosphate <=> Thiamin monophosphate. Thiamin diphosphate + H2O <=> Thiamin monophosphate + Orthophosphate (R00615, EC 3.6.1.-). Catalysed by ribosome biogenesis GTPase / thiamine phosphate phosphatase: ASO20_00720.
Thiamin diphosphate <=> Thiamin triphosphate. Thiamin diphosphate + ADP <=> Thiamin triphosphate + AMP (R11319, EC 2.7.4.3). Catalysed by adenylate kinase: ASO20_01935.
Nicotinate D-ribonucleotide <=> Nicotinate. Nicotinate D-ribonucleotide + Diphosphate + ADP + Orthophosphate <=> Nicotinate + 5-Phospho-alpha-D-ribose 1-diphosphate + ATP + H2O + H+ (R01724, EC 6.3.4.21). Catalysed by nicotinate phosphoribosyltransferase: ASO20_02210.
Nicotinate <=> Nicotinamide. Nicotinamide + H2O <=> Nicotinate + Ammonia (R01268, EC 3.5.1.19). Catalysed by nicotinamidase/pyrazinamidase: ASO20_01195.
Nicotinate D-ribonucleoside <=> Nicotinate. Nicotinate D-ribonucleoside + Orthophosphate <=> Nicotinate + alpha-D-Ribose 1-phosphate + H+ (R02295, EC 2.4.2.1). Catalysed by purine-nucleoside phosphorylase: ASO20_01245.
NAD+ <=> NADP+. ATP + NAD+ <=> ADP + NADP+ (R00104, EC 2.7.1.23). Catalysed by NAD+ kinase: ASO20_00765.
dGDP <=> dGTP. dGTP + Pyruvate <=> dGDP + Phosphoenolpyruvate (R01858, EC 2.7.1.40). Catalysed by pyruvate kinase: ASO20_02350.
dGDP <=> dGMP. ATP + dGMP <=> ADP + dGDP (R02090, EC 2.7.4.8). Catalysed by guanylate kinase: ASO20_00735.
Tetrahydrobiopterin <=> 7,8-Dihydrobiopterin. Tetrahydrobiopterin + NADP+ <=> 7,8-Dihydrobiopterin + NADPH + H+ (R11765, EC 1.5.1.3). Catalysed by dihydrofolate reductase: ASO20_02490.
Propanoate <=> Propanoyl phosphate. ATP + Propanoate <=> ADP + Propanoyl phosphate (R01353, EC 2.7.2.1). Catalysed by acetate kinase: ASO20_02035.
D-Tagatose 6-phosphate <=> D-Tagatose 1,6-bisphosphate. D-Tagatose 6-phosphate + ATP <=> D-Tagatose 1,6-bisphosphate + ADP (R03236, EC 2.7.1.11). Catalysed by 6-phosphofructokinase 1: ASO20_02345.
D-Tagatose 1,6-bisphosphate <=> D-Glyceraldehyde 3-phosphate. D-Tagatose 1,6-bisphosphate <=> Glycerone phosphate + D-Glyceraldehyde 3-phosphate (R01069, EC 4.1.2.40). Catalysed by tagatose 1,6-diphosphate aldolase GatY/KbaY: ASO20_02590.
D-Tagatose 6-phosphate <=> D-Tagatose 1,6-bisphosphate. CTP + D-Tagatose 6-phosphate <=> CDP + D-Tagatose 1,6-bisphosphate (R03237, EC 2.7.1.11). Catalysed by 6-phosphofructokinase 1: ASO20_02345.
D-Tagatose 6-phosphate <=> D-Tagatose 1,6-bisphosphate. UTP + D-Tagatose 6-phosphate <=> UDP + D-Tagatose 1,6-bisphosphate (R03238, EC 2.7.1.11). Catalysed by 6-phosphofructokinase 1: ASO20_02345.
D-Tagatose 6-phosphate <=> D-Tagatose 1,6-bisphosphate. ITP + D-Tagatose 6-phosphate <=> IDP + D-Tagatose 1,6-bisphosphate (R03239, EC 2.7.1.11). Catalysed by 6-phosphofructokinase 1: ASO20_02345.
3,4-Dihydroxymandelaldehyde <=> 3,4-Dihydroxyphenylethyleneglycol. 3,4-Dihydroxyphenylethyleneglycol + NAD+ <=> 3,4-Dihydroxymandelaldehyde + NADH + H+ (R04880, EC 1.1.1.1). Catalysed by acetaldehyde dehydrogenase / alcohol dehydrogenase: ASO20_02665.
3'-Phosphoadenylyl sulfate <=> Adenylyl sulfate. 3'-Phosphoadenylyl sulfate + H2O <=> Adenylyl sulfate + Orthophosphate (R00508, EC 3.1.3.7). Catalysed by bifunctional oligoribonuclease and PAP phosphatase NrnA: ASO20_02275.
D-Galactose 6-phosphate <=> D-Tagatose 6-phosphate (R03240, EC 5.3.1.26). Catalysed by galactose-6-phosphate isomerase: ASO20_02580, ASO20_02585.
sn-Glycerol 3-phosphate <=> Glycerone phosphate. sn-Glycerol 3-phosphate + NAD+ <=> Glycerone phosphate + NADH + H+ (R00842, EC 1.1.1.94). Catalysed by glycerol-3-phosphate dehydrogenase (NAD(P)+): ASO20_00575.
sn-Glycerol 3-phosphate <=> Glycerone phosphate. sn-Glycerol 3-phosphate + NADP+ <=> Glycerone phosphate + NADPH + H+ (R00844, EC 1.1.1.94). Catalysed by glycerol-3-phosphate dehydrogenase (NAD(P)+): ASO20_00575.
sn-Glycerol 3-phosphate <=> 1-Acyl-sn-glycerol 3-phosphate. Acyl phosphate + sn-Glycerol 3-phosphate <=> 1-Acyl-sn-glycerol 3-phosphate + Orthophosphate (R12241, EC 2.3.1.275). Catalysed by acyl phosphate:glycerol-3-phosphate acyltransferase: ASO20_00330.
N-Acetyl-D-glucosamine 6-phosphate <=> D-Glucosamine 6-phosphate. N-Acetyl-D-glucosamine 6-phosphate + H2O <=> D-Glucosamine 6-phosphate + Acetate (R02059, EC 3.5.1.25). Catalysed by N-acetylglucosamine-6-phosphate deacetylase: ASO20_00005.
CDP-diacylglycerol <=> Phosphatidylglycerophosphate. CDP-diacylglycerol + sn-Glycerol 3-phosphate <=> CMP + Phosphatidylglycerophosphate (R01801, EC 2.7.8.5). Catalysed by CDP-diacylglycerol---glycerol-3-phosphate 3-phosphatidyltransferase: ASO20_00520.
Cardiolipin <=> Phosphatidylglycerol. 2 Phosphatidylglycerol <=> Cardiolipin + Glycerol (R07390, EC 2.7.8.-). Catalysed by cardiolipin synthase A/B: ASO20_01235.
D-Glucose 6-phosphate <=> D-Glucose. ATP + D-Glucose <=> ADP + D-Glucose 6-phosphate (R00299, EC 2.7.1.2). Catalysed by glucokinase: ASO20_02595.
D-Glucose 6-phosphate <=> D-Fructose 6-phosphate (R00771, EC 5.3.1.9). Catalysed by glucose-6-phosphate isomerase: ASO20_00880.
Cys-Gly <=> Glycine + L-Cysteine. Cys-Gly + H2O <=> L-Cysteine + Glycine (R00899, EC 3.4.11.1). Catalysed by leucyl aminopeptidase: ASO20_02675.
R-S-Cysteinylglycine <=> S-Substituted L-cysteine. R-S-Cysteinylglycine + H2O <=> S-Substituted L-cysteine + Glycine (R04951, EC 3.4.11.1). Catalysed by leucyl aminopeptidase: ASO20_02675.
Ethanol <=> Acetaldehyde. Ethanol + NAD+ <=> Acetaldehyde + NADH + H+ (R00754, EC 1.1.1.1). Catalysed by acetaldehyde dehydrogenase / alcohol dehydrogenase: ASO20_02665.
Butanal <=> Butanoyl-CoA. Butanal + CoA + NAD+ <=> Butanoyl-CoA + NADH + H+ (R01172, EC 1.2.1.10). Catalysed by acetaldehyde dehydrogenase / alcohol dehydrogenase: ASO20_02665.
(R)-S-Lactoylglutathione <=> (R)-Lactate. (R)-S-Lactoylglutathione + H2O <=> Glutathione + (R)-Lactate (R01736, EC 3.1.2.6). Catalysed by hydroxyacylglutathione hydrolase: ASO20_01050.
Nicotinamide-beta-riboside <=> Nicotinamide. Nicotinamide-beta-riboside + Orthophosphate <=> Nicotinamide + alpha-D-Ribose 1-phosphate (R02294, EC 2.4.2.1). Catalysed by purine-nucleoside phosphorylase: ASO20_01245.
Nicotinamide D-ribonucleotide <=> NAD+. ATP + Nicotinamide D-ribonucleotide <=> Diphosphate + NAD+ (R00137, EC 2.7.7.18). Catalysed by nicotinate-nucleotide adenylyltransferase: ASO20_00310.
Nicotinamide D-ribonucleotide <=> Nicotinate D-ribonucleotide. Nicotinamide D-ribonucleotide + H2O <=> Nicotinate D-ribonucleotide + Ammonia (R02322, EC 3.5.1.42). Catalysed by nicotinamide-nucleotide amidase: ASO20_00515.
Deoxyuridine <=> Uracil. Deoxyuridine + Orthophosphate <=> Uracil + 2-Deoxy-D-ribose 1-phosphate (R02484, EC 2.4.2.1). Catalysed by purine-nucleoside phosphorylase: ASO20_01245.
beta-D-Fructose 6-phosphate <=> alpha-D-Glucose 6-phosphate. alpha-D-Glucose 6-phosphate <=> beta-D-Fructose 6-phosphate (R02740, EC 5.3.1.9). Catalysed by glucose-6-phosphate isomerase: ASO20_00880.
Pantetheine <=> Pantetheine 4'-phosphate. ATP + Pantetheine <=> ADP + Pantetheine 4'-phosphate (R02971, EC 2.7.1.33). Catalysed by type III pantothenate kinase: ASO20_00555.
2',3'-Cyclic AMP <=> 3'-AMP. 2',3'-Cyclic AMP + H2O <=> 3'-AMP (R03537, EC 3.1.4.16). Catalysed by 2',3'-cyclic-nucleotide 2'-phosphodiesterase: ASO20_00505.
2',3'-Cyclic UMP <=> 3'-UMP. 2',3'-Cyclic UMP + H2O <=> 3'-UMP (R03538, EC 3.1.4.16). Catalysed by 2',3'-cyclic-nucleotide 2'-phosphodiesterase: ASO20_00505.
Carbamate <=> Carbamoyl phosphate. ATP + Carbamate <=> ADP + Carbamoyl phosphate (R01395, EC 6.3.5.5). Catalysed by carbamoyl-phosphate synthase large subunit: ASO20_01440; carbamoyl-phosphate synthase small subunit: ASO20_01445.
L-Selenocysteine <=> L-Alanine + Hydrogen selenide. L-Selenocysteine + Reduced acceptor <=> Hydrogen selenide + L-Alanine + Acceptor (R03599, EC 4.4.1.16). Catalysed by cysteine desulfurase / selenocysteine lyase: ASO20_00910.
Glutaminyl-tRNA <=> L-Glutamyl-tRNA(Gln). Glutaminyl-tRNA + L-Glutamate + Orthophosphate + ADP <=> L-Glutamyl-tRNA(Gln) + L-Glutamine + ATP + H2O (R03905, EC 6.3.5.7). Catalysed by aspartyl-tRNA(Asn)/glutamyl-tRNA(Gln) amidotransferase subunit A: ASO20_01165; aspartyl-tRNA(Asn)/glutamyl-tRNA(Gln) amidotransferase subunit B: ASO20_01160.
L-Glutamyl-tRNA(Gln) <=> L-Glutamate. ATP + L-Glutamate + tRNA(Gln) <=> AMP + Diphosphate + L-Glutamyl-tRNA(Gln) (R03651, EC 6.1.1.24). Catalysed by nondiscriminating glutamyl-tRNA synthetase: ASO20_01435.
2',3'-Cyclic CMP <=> 3'-CMP. 2',3'-Cyclic CMP + H2O <=> 3'-CMP (R03929, EC 3.1.4.16). Catalysed by 2',3'-cyclic-nucleotide 2'-phosphodiesterase: ASO20_00505.
L-Selenomethionine <=> Selenomethionyl-tRNA(Met). ATP + L-Selenomethionine + tRNA(Met) <=> AMP + Diphosphate + Selenomethionyl-tRNA(Met) (R04773, EC 6.1.1.10). Catalysed by methionyl-tRNA synthetase: ASO20_01525.
2',3'-Cyclic GMP <=> Guanosine 3'-phosphate. 2',3'-Cyclic GMP + H2O <=> Guanosine 3'-phosphate (R05135, EC 3.1.4.16). Catalysed by 2',3'-cyclic-nucleotide 2'-phosphodiesterase: ASO20_00505.
trans-3-Chloroallyl aldehyde <=> trans-3-Chloro-2-propene-1-ol. trans-3-Chloro-2-propene-1-ol + NAD+ <=> trans-3-Chloroallyl aldehyde + NADH + H+ (R05233, EC 1.1.1.1). Catalysed by acetaldehyde dehydrogenase / alcohol dehydrogenase: ASO20_02665.
cis-3-Chloroallyl aldehyde <=> cis-3-Chloro-2-propene-1-ol. cis-3-Chloro-2-propene-1-ol + NAD+ <=> cis-3-Chloroallyl aldehyde + NADH + H+ (R05234, EC 1.1.1.1). Catalysed by acetaldehyde dehydrogenase / alcohol dehydrogenase: ASO20_02665.
Acyl-[acyl-carrier protein] <=> Acyl phosphate. Acyl-[acyl-carrier protein] + Orthophosphate <=> Acyl phosphate + Acyl-carrier protein (R12240, EC 2.3.1.274). Catalysed by phosphate acyltransferase: ASO20_00685.

Other genes on the map:
ASO20_01370: hypothetical protein [K02108]
ASO20_01360: hypothetical protein [K02109]
ASO20_01365: ATP synthase subunit C [K02110]
ASO20_01340: ATP synthase subunit beta [K02112; EC 7.1.2.2, 7.2.2.1]
ASO20_01355: hypothetical protein [K02113]
ASO20_01335: hypothetical protein [K02114]
ASO20_00010: hypothetical protein [K02564; EC 3.5.99.6]
ASO20_01060: hypothetical protein [K02564; EC 3.5.99.6]

Modules complete in this genome:
De novo purine biosynthesis, PRPP + glutamine => IMP (M00048)
Glycolysis, core module involving three-carbon compounds (M00002)
PRPP biosynthesis, ribose-5P => PRPP (M00005)
Phosphate acetyltransferase-acetate kinase pathway, acetyl-CoA => acetate (M00579)
Pyruvate oxidation, pyruvate => acetyl-CoA (M00307)

Related pathways:
Glycolysis / Gluconeogenesis; Pentose phosphate pathway; Fructose and mannose metabolism; Galactose metabolism; Oxidative phosphorylation; Arginine biosynthesis; Purine metabolism; Pyrimidine metabolism; Alanine, aspartate and glutamate metabolism; Glycine, serine and threonine metabolism; Cysteine and methionine metabolism; Taurine and hypotaurine metabolism; Selenocompound metabolism; Glutathione metabolism; Starch and sucrose metabolism; Amino sugar and nucleotide sugar metabolism; Streptomycin biosynthesis; Glycerolipid metabolism; Inositol phosphate metabolism; Glycerophospholipid metabolism; Pyruvate metabolism; Chloroalkane and chloroalkene degradation; Naphthalene degradation; Glyoxylate and dicarboxylate metabolism; Propanoate metabolism; Butanoate metabolism; One carbon pool by folate; Methane metabolism; Carbon fixation by Calvin cycle; Other carbon fixation pathways; Thiamine metabolism; Riboflavin metabolism; Nicotinate and nicotinamide metabolism; Pantothenate and CoA biosynthesis; Folate biosynthesis; Terpenoid backbone biosynthesis
